856.21 (emmamglass/PATHGENN): Nicotinate and nicotinamide metabolism
Organism: Fusobacterium varium
18 reactions and 18 genes.
The model file names no subsystems; reactions are grouped by the subsystem or pathway that their identifiers have in BiGG, VMH, KEGG or MetaCyc, so a group may be only a fragment of its pathway.
Gene identifiers with a prefix, such as ful:C4N20_03260, appear to be sequence matches in KEGG and can belong to other species.

reaction | equation | compartment | EC | gene rule | PMID
rxn20003_c: L-Aspartate Oxidase | O2 + L-Aspartate -> Iminoaspartate + H2O2 | cytosol | 1.4.3.16 | ful:C4N20_03260 | -
rxn20661_c: Quinolinate Synthase | Glycerone-phosphate + Iminoaspartate -> 2 H2O + Phosphate + H+ + Quinolinate | cytosol | 2.5.1.72 | ful:C4N20_03265 | -
rxn38696_c: Rxnbwi-19.X | ATP + NAD <-> NADP + ADP + H+ | cytosol | 2.7.1.23 | fva:FV113G1_02570 | -
rxn12749_c: 2,5-Dihydroxypyridine:Oxygen 5,6-Oxidoreductase | 2,5-Dihydroxypyridine + O2 -> N-Formyl maleamic acid + H+ | cytosol | 1.13.11.9 | ful:C4N20_03270 or has:Halsa_0295 | -
rxn38181_c: NAD diphosphatase | H2O + NAD -> AMP + 2 H+ + Nicotinamide ribonucleotide | cytosol | 3.6.1.22, 3.6.1.9 | hyt:HXX25_04770 or bhu:bhn_I2652 | -
rxn35311_c: Atp:Nicotinamide-Nucleotide Adenylyltransferase, Nucleus | Nicotinamide ribonucleotide + ATP <-> NAD + PPi | cytosol | 2.7.7.1, 2.7.7.18 | clt:CM240_1495 or fva:FV113G1_27690 or smf:Smon_0517 | -
rxn30860_c: Nicotinamide ribonucleotide phosphohydrolase | H2O + Nicotinamide ribonucleotide <-> Phosphate + N-Ribosylnicotinamide | cytosol | 3.1.3.5 | fva:FV113G1_04440 | -
rxn01646_c: N-Ribosylnicotinamide:orthophosphate ribosyltransferase | N-Ribosylnicotinamide + Phosphate <-> Nicotinamide + H+ + Ribose 1-phosphate | cytosol | 2.4.2.1 | fva:FV113G1_32880 | -
rxn38280_c: Nicotinamidase | H2O + Nicotinamide <-> NH3 + Niacin | cytosol | 3.5.1.19, 3.5.1.4 | ful:C4N20_06840 | -
rxn01647_c: Nicotinate D-ribonucleoside:orthophosphate ribosyltransferase | Nicotinate D-ribonucleoside + Phosphate <-> Niacin + H+ + Ribose 1-phosphate | cytosol | 2.4.2.1 | fva:FV113G1_32880 | -
rxn31946_c: Nicotinate Phosphoribosyltransferase | PPi + Nicotinate ribonucleotide <-> PRPP + Niacin | cytosol | 2.4.2.11 | aaxa:NCTC10138_01451 or ful:C4N20_10485 | -
rxn01671_c: ATP:N-ribosylnicotinamide 5'-phosphotransferase | ATP + N-Ribosylnicotinamide <-> ADP + H+ + Nicotinamide ribonucleotide | cytosol | 2.7.1.22 | smf:Smon_0517 | -
rxn01669_c: Nicotinamide-D-ribonucleotide amidohydrolase | H2O + Nicotinamide ribonucleotide <-> NH3 + Nicotinate ribonucleotide | cytosol | 3.5.1.42 | fva:FV113G1_04960 | -
rxn35310_c: Atp:Nicotinamide-Nucleotide Adenylyltransferase, Nucleus | Nicotinate ribonucleotide + ATP -> Deamido-NAD + PPi | cytosol | 2.7.7.1, 2.7.7.18 | clt:CM240_1495 or fva:FV113G1_27690 or smf:Smon_0517 | -
rxn33083_c: Nad(+) Synthase (Glutamine-Hydrolysing) | H2O + ATP + L-Glutamine + Deamido-NAD -> NAD + PPi + AMP + L-Glutamate + 2 H+ | cytosol | 6.3.5.1 | bts:Btus_0976 | -
rxn02154_c: Deamino-NAD+ nucleotidohydrolase | H2O + Deamido-NAD <-> AMP + 2 H+ + Nicotinate ribonucleotide | cytosol | 3.6.1.22, 3.6.1.9 | hyt:HXX25_04770 or bhu:bhn_I2652 | -
rxn02400_c: Nicotinate D-ribonucleotide phosphohydrolase | H2O + Nicotinate ribonucleotide -> Phosphate + Nicotinate D-ribonucleoside | cytosol | 3.1.3.5 | fva:FV113G1_04440 | -
rxn32216_c: Nad(+) Synthetase | ATP + NH3 + Deamido-NAD -> NAD + PPi + AMP + 2 H+ | cytosol | 6.3.1.5, 6.3.5.1 | fva:FV113G1_04230 | -